L-tyrosine biosynthesis I in Lachnobacterium bovis NK4B19
Subsystem of Lachnobacterium_bovis_NK4B19_[LacbovNK4B19_FD]-draft (thh32/MiMiC2), a genome-scale metabolic model of Lachnobacterium bovis NK4B19. It holds 4 reactions and 2 genes.

reaction | equation | compartment | EC | gene rule | PMID
rxn00483_c0: L-Tryptophan:2-oxoglutarate aminotransferase | 2-Oxoglutarate + L-Tryptophan ⇌ L-Glutamate + Indolepyruvate | cytosol | 2.6.1.1, 2.6.1.57, 2.6.1.27 | scaffold00013_30490_31647 | -
rxn01947_c0: 5-Hydroxy-L-tryptophan:2-oxoglutarate aminotransferase | 2-Oxoglutarate + 5-Hydroxy-L-tryptophan ⇌ L-Glutamate + 5-Hydroxyindolepyruvate | cytosol | 2.6.1.1, 2.6.1.57, 2.6.1.27 | scaffold00013_30490_31647 | -
rxn01256_c0: Chorismate pyruvatemutase | Chorismate → Prephenate | cytosol | 5.4.99.5 | - | -
rxn01268_c0: Prephenate:NAD+ oxidoreductase(decarboxylating) | NAD + Prephenate → CO2 + NADH + p-hydroxyphenylpyruvate | cytosol | 1.3.1.12 | scaffold00007_68757_69800 | -